One subsystem of AGORA2 Bacteroides vulgatus ERR2221267, a genome-scale metabolic model of Bacteroides vulgatus ERR2221267, version 2.01: 20 reactions and 18 genes.

reaction | equation | compartment | EC | gene rule | PMID
Deoxyribokinase | ATP + 2-deoxy-D-ribose => 2-deoxy-D-ribose 5-phosphate(2-) + ADP + H+ | cytosol | 2.7.1.15 | ERR2221267.contigs.RAST.CDS.1640 | -
2-Deoxy-D-ribose-5-phosphate acetaldehyde-lyase | 2-deoxy-D-ribose 5-phosphate(2-) <=> Acetaldehyde + Glyceraldehyde 3-phosphate | cytosol | 4.1.2.4 | ERR2221267.contigs.RAST.CDS.1570 | -
Transaldolase | Glyceraldehyde 3-phosphate + Sedoheptulose 7-phosphate <=> D-Erythrose 4-phosphate + D-Fructose 6-phosphate | cytosol | 2.2.1.2 | ERR2221267.contigs.RAST.CDS.2027 | -
Sedoheptulose 1,7-bisphosphate D-glyceraldehyde-3-phosphate-lyase | Sedoheptulose 1,7-bisphosphate <=> Dihydroxyacetone phosphate + D-Erythrose 4-phosphate | cytosol | 4.1.2.13 | ERR2221267.contigs.RAST.CDS.1362 or ERR2221267.contigs.RAST.CDS.3723 | -
Transketolase | D-Erythrose 4-phosphate + D-xylulose 5-phosphate(2-) <=> D-Fructose 6-phosphate + Glyceraldehyde 3-phosphate | cytosol | 2.2.1.1 | ERR2221267.contigs.RAST.CDS.3319 or ERR2221267.contigs.RAST.CDS.2853 or ERR2221267.contigs.RAST.CDS.2854 | -
Transketolase | alpha-D-Ribose 5-phosphate + D-xylulose 5-phosphate(2-) <=> Glyceraldehyde 3-phosphate + Sedoheptulose 7-phosphate | cytosol | 2.2.1.1 | ERR2221267.contigs.RAST.CDS.3319 or ERR2221267.contigs.RAST.CDS.2853 or ERR2221267.contigs.RAST.CDS.2854 | -
ATPSedoheptulose 7-phosphate 1-phosphotransferase | ATP + Sedoheptulose 7-phosphate => ADP + H+ + Sedoheptulose 1,7-bisphosphate | cytosol | 2.7.1.11 | ERR2221267.contigs.RAST.CDS.3673 or ERR2221267.contigs.RAST.CDS.2693 | -
2-dehydro-3-deoxy-phosphogluconate aldolase | 2-Dehydro-3-deoxy-D-gluconate 6-phosphate => Glyceraldehyde 3-phosphate + Pyruvate | cytosol | 4.1.2.14 | - | -
beta-D-Glucose-6-phosphateNADP+ 1-oxoreductase | beta-D-glucose 6-phosphate + NADP+ <=> 6-phospho-D-glucono-1,5-lactone + H+ + NADPH | cytosol | 1.1.1.49 | ERR2221267.contigs.RAST.CDS.3568 | -
6-Phosphogluconolactonase | 6-phospho-D-glucono-1,5-lactone + H2O => 6-Phospho-D-gluconate + H+ | cytosol | 3.1.1.31 | ERR2221267.contigs.RAST.CDS.3569 | -
Phosphogluconate Dehydrogenase | 6-Phospho-D-gluconate + NADP+ => CO2 + NADPH + D-ribulose 5-phosphate(2-) | cytosol | 1.1.1.351, 1.1.1.44 | ERR2221267.contigs.RAST.CDS.3567 | -
Ribulose 5-Phosphate 3-Epimerase | D-ribulose 5-phosphate(2-) <=> D-xylulose 5-phosphate(2-) | cytosol | 5.1.3.1 | ERR2221267.contigs.RAST.CDS.836 | -
Ribose-5-Phosphate Isomerase | alpha-D-Ribose 5-phosphate <=> D-ribulose 5-phosphate(2-) | cytosol | 5.3.1.6 | ERR2221267.contigs.RAST.CDS.3320 | -
phosphogluconate dehydrogenase, NAD-dependent | 6-Phospho-D-gluconate + NAD+ => CO2 + NADH + D-ribulose 5-phosphate(2-) | cytosol | - | ERR2221267.contigs.RAST.CDS.3567 | -
glucose 6-phosphate dehydrogenase | D-Glucose 6-phosphate + NADP+ => 6-phospho-D-glucono-1,5-lactone + H+ + NADPH | cytosol | - | ERR2221267.contigs.RAST.CDS.3568 | -
Ribokinase | ATP + D-ribose => ADP + H+ + alpha-D-Ribose 5-phosphate | cytosol | 2.7.1.15 | ERR2221267.contigs.RAST.CDS.1640 | -
Phosphoribosylpyrophosphate Synthetase | ATP + alpha-D-Ribose 5-phosphate <=> AMP + H+ + 5-Phospho-alpha-D-ribose 1-diphosphate | cytosol | 2.7.6.1 | ERR2221267.contigs.RAST.CDS.381 | -
D-Ribulokinase | ATP + D-ribulose => ADP + H+ + D-ribulose 5-phosphate(2-) | cytosol | 2.7.1.47 | ERR2221267.contigs.RAST.CDS.3318 | -
L-ribulokinase (L-ribulose) | ATP + L-Ribulose => ADP + H+ + L-Ribulose 5-phosphate | cytosol | 2.7.1.16 | ERR2221267.contigs.RAST.CDS.3318 | -
Xylulokinase | ATP + D-xylulose => ADP + H+ + D-xylulose 5-phosphate(2-) | cytosol | 2.7.1.17 | ERR2221267.contigs.RAST.CDS.2531 | -

Genes: ERR2221267.contigs.RAST.CDS.1640, ERR2221267.contigs.RAST.CDS.1570, ERR2221267.contigs.RAST.CDS.1362, ERR2221267.contigs.RAST.CDS.3723, ERR2221267.contigs.RAST.CDS.3568, ERR2221267.contigs.RAST.CDS.3567, ERR2221267.contigs.RAST.CDS.3673, ERR2221267.contigs.RAST.CDS.2693, ERR2221267.contigs.RAST.CDS.3569, ERR2221267.contigs.RAST.CDS.381, ERR2221267.contigs.RAST.CDS.3318, ERR2221267.contigs.RAST.CDS.836, ERR2221267.contigs.RAST.CDS.3320, ERR2221267.contigs.RAST.CDS.2027, ERR2221267.contigs.RAST.CDS.3319, ERR2221267.contigs.RAST.CDS.2853, ERR2221267.contigs.RAST.CDS.2854, ERR2221267.contigs.RAST.CDS.2531

Subsystem: Pentose phosphate pathway